AGORA2 Cronobacter sakazakii ES713: Others
Organism: Cronobacter sakazakii ES713
3 reactions and 4 genes.

1. NADPH protein-disulfide oxidoreductase (PRODTHLOX)
   Nicotinamide adenine dinucleotide phosphate + Protein dithiol ⇌ proton + Nicotinamide adenine dinucleotide phosphate - reduced + Protein disulfide  (cytosol)
   Genes: GS3_RS07715

2. triphosphoribosyl-dephospho-CoA synthase (TPRDPCOAS)
   ATP + Dephospho-CoA + proton ⇌ Adenine + 2-(5-triphosphoribosyl)-3-dephospho-CoA  (cytosol)
   Genes: GS3_RS01630 or upp [WP_007763150.1]

3. Peptide-methionine thioredoxin-disulfide S-oxidoreductase (TRDOXOX)
   Water + Peptide-L-methionine + Oxidized thioredoxin ⇌ Peptide-L-methionine (R)-S-oxide + Reduced thioredoxin  (cytosol)
   Genes: GS3_RS17500

Genes: GS3_RS07715, GS3_RS01630, upp, GS3_RS17500